Model Exported from COBRA Toolbox (emilpaulitz/PCM): Lightreactions
Organism: Arabidopsis thaliana
46 reactions and 78 genes.

- Adenosine 5-diphosphate [chloroplast] + Orthophosphate [chloroplast] + 4 H+, proton [thylakoidLumen] + 0.0103269 prot_P09468 [chloroplast] + 0.0384145 prot_P19366 [chloroplast] + 0.0394074 prot_P56757 [chloroplast] + 0.0194801 prot_P56758 [chloroplast] + 0.0149979 prot_P56759 [chloroplast] + 0.00568091 prot_P56760 [chloroplast] -> H2O, water [chloroplast] + Adenosine 5-triphosphate [chloroplast] + 3 H+, proton [chloroplast]. ATPase_h (EC 3.6.3.14), encoded by atpA and atpF and atpH and atpI and atpE and atpB.
- H2O, water [chloroplast] + Adenosine 5-triphosphate [chloroplast] + 3 H+, proton [chloroplast] + 0.0103269 prot_P09468 [chloroplast] + 0.0384145 prot_P19366 [chloroplast] + 0.0394074 prot_P56757 [chloroplast] + 0.0194801 prot_P56758 [chloroplast] + 0.0149979 prot_P56759 [chloroplast] + 0.00568091 prot_P56760 [chloroplast] -> Adenosine 5-diphosphate [chloroplast] + Orthophosphate [chloroplast] + 4 H+, proton [thylakoidLumen]. ATPase (reversible) (EC 3.6.3.14), encoded by atpA and atpF and atpH and atpI and atpE and atpB.
- H2O, water + Adenosine 5-triphosphate + 0.395238 prot_Q8W493 -> Adenosine 5-diphosphate + Orthophosphate + H+, proton in the chloroplast. ATP phosphohydrolase (EC 3.6.1.5, 3.6.1.8, 3.6.1.15, 3.6.1.-, 7.1.2.2), encoded by FNR2.
- 6 H+, proton [chloroplast] + 2 Reduced ferredoxin [chloroplast] + Plastoquinone-9 [chloroplast] + 0.0404757 prot_P56754 [chloroplast] -> 4 H+, proton [thylakoidLumen] + 2 Oxidized ferredoxin [chloroplast] + Plastoquinol-9 [chloroplast]. ferredoxin---quinone oxidoreductase (H+-translocating); NDH-1L complex; 7.1.1.10 (EC 7.1.1.-), encoded by ndhJ. 10.7554/eLife.49305
- Oxidized ferredoxin + Photon + Reduced plastocyanin + 0.0132278 prot_P49107 + 0.0597409 prot_P56766 + 0.0591982 prot_P56767 + 0.00296727 prot_P56768 + 0.00359532 prot_P56769 + 0.00648722 prot_P62090 + 0.0132659 prot_Q8LCA1 + 0.0108699 prot_Q949Q5 + 0.0109022 prot_Q9S714 + 0.0122631 prot_Q9S7N7 + 0.0160113 prot_Q9SA56 + 0.0173507 prot_Q9SHE8 + 0.0165461 prot_Q9SUI4 + 0.0094789 prot_Q9SUI5 + 0.0109633 prot_Q9SUI6 -> Reduced ferredoxin + Oxidized plastocyanin in the chloroplast. photosystem I (EC 1.97.1.12), encoded by psaB and psaA and psaI and psaJ and psaC and PSAD-2 and PSAO and PSAK and PSAF and PSAH2 and PSAG and PSAE-2 and PSI-P and PSAL and PSAN.
- 6 H+, proton [chloroplast] + 2 Reduced ferredoxin [chloroplast] + Plastoquinone-9 [chloroplast] + 756.255 prot_Q37165 [chloroplast] -> 4 H+, proton [thylakoidLumen] + 2 Oxidized ferredoxin [chloroplast] + Plastoquinol-9 [chloroplast]. ferredoxin---quinone oxidoreductase (H+-translocating); NDH-1L complex; 7.1.1.10 (EC 7.1.1.-), encoded by ndhA. 10.7554/eLife.49305
- Oxidized ferredoxin + Photon + Reduced plastocyanin + 0.0132278 prot_P49107 + 0.0597409 prot_P56766 + 0.0591982 prot_P56767 + 0.00296727 prot_P56768 + 0.00359532 prot_P56769 + 0.00648722 prot_P62090 + 0.0132659 prot_Q8LCA1 + 0.0108699 prot_Q949Q5 + 0.0109022 prot_Q9S714 + 0.0122631 prot_Q9S7N7 + 0.0160113 prot_Q9SA56 + 0.0173507 prot_Q9SHE8 + 0.0165461 prot_Q9SUI4 + 0.0094789 prot_Q9SUI5 + 0.0109223 prot_Q9SUI7 -> Reduced ferredoxin + Oxidized plastocyanin in the chloroplast. photosystem I (EC 1.97.1.12), encoded by psaB and psaA and psaI and psaJ and psaC and PSAD-2 and PSAO and PSAK and PSAF and PSAG and PSAE-2 and PSI-P and PSAH-1 and PSAL and PSAN.
- 6 H+, proton [chloroplast] + 2 Reduced ferredoxin [chloroplast] + Plastoquinone-9 [chloroplast] + 2.32566 prot_P56753 [chloroplast] -> 4 H+, proton [thylakoidLumen] + 2 Oxidized ferredoxin [chloroplast] + Plastoquinol-9 [chloroplast]. ferredoxin---quinone oxidoreductase (H+-translocating); NDH-1L complex; 7.1.1.10 (EC 7.1.1.-), encoded by ndhH. 10.7554/eLife.49305
- Oxidized ferredoxin + Photon + Reduced plastocyanin + 0.0132278 prot_P49107 + 0.0597409 prot_P56766 + 0.0591982 prot_P56767 + 0.00296727 prot_P56768 + 0.00359532 prot_P56769 + 0.00648722 prot_P62090 + 0.0132659 prot_Q8LCA1 + 0.0108699 prot_Q949Q5 + 0.0122631 prot_Q9S7N7 + 0.0107429 prot_Q9S831 + 0.0160113 prot_Q9SA56 + 0.0173507 prot_Q9SHE8 + 0.0165461 prot_Q9SUI4 + 0.0094789 prot_Q9SUI5 + 0.0109633 prot_Q9SUI6 -> Reduced ferredoxin + Oxidized plastocyanin in the chloroplast. photosystem I (EC 1.97.1.12), encoded by psaB and psaA and psaI and psaJ and psaC and PSAD-2 and PSAO and PSAK and PSAF and PSAH2 and PSAG and PSI-P and PSAL and PSAE-1 and PSAN.
- 6 H+, proton [chloroplast] + 2 Reduced ferredoxin [chloroplast] + Plastoquinone-9 [chloroplast] + 13.8702 prot_P0CC33 [chloroplast] -> 4 H+, proton [thylakoidLumen] + 2 Oxidized ferredoxin [chloroplast] + Plastoquinol-9 [chloroplast]. ferredoxin---quinone oxidoreductase (H+-translocating); NDH-1L complex; 7.1.1.10 (EC 7.1.1.-), encoded by AtCg01250. 10.7554/eLife.49305
- Oxidized ferredoxin + Photon + Reduced plastocyanin + 0.0132278 prot_P49107 + 0.0597409 prot_P56766 + 0.0591982 prot_P56767 + 0.00296727 prot_P56768 + 0.00359532 prot_P56769 + 0.00648722 prot_P62090 + 0.0132659 prot_Q8LCA1 + 0.0108699 prot_Q949Q5 + 0.0109022 prot_Q9S714 + 0.0162202 prot_Q9S7H1 + 0.0122631 prot_Q9S7N7 + 0.0173507 prot_Q9SHE8 + 0.0165461 prot_Q9SUI4 + 0.0094789 prot_Q9SUI5 + 0.0109633 prot_Q9SUI6 -> Reduced ferredoxin + Oxidized plastocyanin in the chloroplast. photosystem I (EC 1.97.1.12), encoded by psaB and psaA and psaI and psaJ and psaC and PSAO and PSAK and PSAF and PSAH2 and PSAG and PSAE-2 and PSI-P and PSAD-1 and PSAL and PSAN.
- 6 H+, proton [chloroplast] + 2 Reduced ferredoxin [chloroplast] + Plastoquinone-9 [chloroplast] + 3.8025 prot_Q9XI73 [chloroplast] -> 4 H+, proton [thylakoidLumen] + 2 Oxidized ferredoxin [chloroplast] + Plastoquinol-9 [chloroplast]. ferredoxin---quinone oxidoreductase (H+-translocating); NDH-1L complex; 7.1.1.10 (EC 7.1.1.-), encoded by PnsL2. 10.7554/eLife.49305
- Oxidized ferredoxin + Photon + Reduced plastocyanin + 0.0132278 prot_P49107 + 0.0597409 prot_P56766 + 0.0591982 prot_P56767 + 0.00296727 prot_P56768 + 0.00359532 prot_P56769 + 0.00648722 prot_P62090 + 0.0132659 prot_Q8LCA1 + 0.0108699 prot_Q949Q5 + 0.0122631 prot_Q9S7N7 + 0.0107429 prot_Q9S831 + 0.0160113 prot_Q9SA56 + 0.0173507 prot_Q9SHE8 + 0.0165461 prot_Q9SUI4 + 0.0094789 prot_Q9SUI5 + 0.0109223 prot_Q9SUI7 -> Reduced ferredoxin + Oxidized plastocyanin in the chloroplast. photosystem I (EC 1.97.1.12), encoded by psaB and psaA and psaI and psaJ and psaC and PSAD-2 and PSAO and PSAK and PSAF and PSAG and PSI-P and PSAH-1 and PSAL and PSAE-1 and PSAN.
- 6 H+, proton [chloroplast] + 2 Reduced ferredoxin [chloroplast] + Plastoquinone-9 [chloroplast] + 9.96819 prot_Q9S9N6 [chloroplast] -> 4 H+, proton [thylakoidLumen] + 2 Oxidized ferredoxin [chloroplast] + Plastoquinol-9 [chloroplast]. ferredoxin---quinone oxidoreductase (H+-translocating); NDH-1L complex; 7.1.1.10 (EC 7.1.1.-), encoded by PnsB1. 10.7554/eLife.49305
- Oxidized ferredoxin + Photon + Reduced plastocyanin + 0.0132278 prot_P49107 + 0.0597409 prot_P56766 + 0.0591982 prot_P56767 + 0.00296727 prot_P56768 + 0.00359532 prot_P56769 + 0.00648722 prot_P62090 + 0.0132659 prot_Q8LCA1 + 0.0108699 prot_Q949Q5 + 0.0109022 prot_Q9S714 + 0.0162202 prot_Q9S7H1 + 0.0122631 prot_Q9S7N7 + 0.0173507 prot_Q9SHE8 + 0.0165461 prot_Q9SUI4 + 0.0094789 prot_Q9SUI5 + 0.0109223 prot_Q9SUI7 -> Reduced ferredoxin + Oxidized plastocyanin in the chloroplast. photosystem I (EC 1.97.1.12), encoded by psaB and psaA and psaI and psaJ and psaC and PSAO and PSAK and PSAF and PSAG and PSAE-2 and PSI-P and PSAH-1 and PSAD-1 and PSAL and PSAN.
- 6 H+, proton [chloroplast] + 2 Reduced ferredoxin [chloroplast] + Plastoquinone-9 [chloroplast] + 2.69763 prot_Q8RXS1 [chloroplast] -> 4 H+, proton [thylakoidLumen] + 2 Oxidized ferredoxin [chloroplast] + Plastoquinol-9 [chloroplast]. ferredoxin---quinone oxidoreductase (H+-translocating); NDH-1L complex; 7.1.1.10 (EC 7.1.1.-), encoded by PnsB4. 10.7554/eLife.49305
- Oxidized ferredoxin + Photon + Reduced plastocyanin + 0.0132278 prot_P49107 + 0.0597409 prot_P56766 + 0.0591982 prot_P56767 + 0.00296727 prot_P56768 + 0.00359532 prot_P56769 + 0.00648722 prot_P62090 + 0.0132659 prot_Q8LCA1 + 0.0108699 prot_Q949Q5 + 0.0162202 prot_Q9S7H1 + 0.0122631 prot_Q9S7N7 + 0.0107429 prot_Q9S831 + 0.0173507 prot_Q9SHE8 + 0.0165461 prot_Q9SUI4 + 0.0094789 prot_Q9SUI5 + 0.0109633 prot_Q9SUI6 -> Reduced ferredoxin + Oxidized plastocyanin in the chloroplast. photosystem I (EC 1.97.1.12), encoded by psaB and psaA and psaI and psaJ and psaC and PSAO and PSAK and PSAF and PSAH2 and PSAG and PSI-P and PSAD-1 and PSAL and PSAE-1 and PSAN.
- 6 H+, proton [chloroplast] + 2 Reduced ferredoxin [chloroplast] + Plastoquinone-9 [chloroplast] + 953.255 prot_Q9CAC5 [chloroplast] -> 4 H+, proton [thylakoidLumen] + 2 Oxidized ferredoxin [chloroplast] + Plastoquinol-9 [chloroplast]. ferredoxin---quinone oxidoreductase (H+-translocating); NDH-1L complex; 7.1.1.10 (EC 7.1.1.-), encoded by NdhL. 10.7554/eLife.49305
- Oxidized ferredoxin + Photon + Reduced plastocyanin + 0.0132278 prot_P49107 + 0.0597409 prot_P56766 + 0.0591982 prot_P56767 + 0.00296727 prot_P56768 + 0.00359532 prot_P56769 + 0.00648722 prot_P62090 + 0.0132659 prot_Q8LCA1 + 0.0108699 prot_Q949Q5 + 0.0162202 prot_Q9S7H1 + 0.0122631 prot_Q9S7N7 + 0.0107429 prot_Q9S831 + 0.0173507 prot_Q9SHE8 + 0.0165461 prot_Q9SUI4 + 0.0094789 prot_Q9SUI5 + 0.0109223 prot_Q9SUI7 -> Reduced ferredoxin + Oxidized plastocyanin in the chloroplast. photosystem I (EC 1.97.1.12), encoded by psaB and psaA and psaI and psaJ and psaC and PSAO and PSAK and PSAF and PSAG and PSI-P and PSAH-1 and PSAD-1 and PSAL and PSAE-1 and PSAN.
- 6 H+, proton [chloroplast] + 2 Reduced ferredoxin [chloroplast] + Plastoquinone-9 [chloroplast] + 19.2644 prot_Q9S829 [chloroplast] -> 4 H+, proton [thylakoidLumen] + 2 Oxidized ferredoxin [chloroplast] + Plastoquinol-9 [chloroplast]. ferredoxin---quinone oxidoreductase (H+-translocating); NDH-1L complex; 7.1.1.10 (EC 7.1.1.-), encoded by NdhO. 10.7554/eLife.49305
- NADPH + 2 Oxidized ferredoxin + 0.152474 prot_Q8W493 -> NADP+ + H+, proton + 2 Reduced ferredoxin in the chloroplast. Ferredoxin:NADP+ oxidoreductase (reversible) (EC 1.18.1.2), encoded by FNR2.
- 6 H+, proton [chloroplast] + 2 Reduced ferredoxin [chloroplast] + Plastoquinone-9 [chloroplast] + 113.999 prot_O80634 [chloroplast] -> 4 H+, proton [thylakoidLumen] + 2 Oxidized ferredoxin [chloroplast] + Plastoquinol-9 [chloroplast]. ferredoxin---quinone oxidoreductase (H+-translocating); NDH-1L complex; 7.1.1.10 (EC 7.1.1.-), encoded by PnsL1. 10.7554/eLife.49305
- NADPH + 2 Oxidized ferredoxin + 0.149356 prot_Q9FKW6 -> NADP+ + H+, proton + 2 Reduced ferredoxin in the chloroplast. Ferredoxin:NADP+ oxidoreductase (reversible) (EC 1.18.1.2), encoded by FNR1.
- 6 H+, proton [chloroplast] + 2 Reduced ferredoxin [chloroplast] + Plastoquinone-9 [chloroplast] + 4.62546 prot_Q9SGH4 [chloroplast] -> 4 H+, proton [thylakoidLumen] + 2 Oxidized ferredoxin [chloroplast] + Plastoquinol-9 [chloroplast]. ferredoxin---quinone oxidoreductase (H+-translocating); NDH-1L complex; 7.1.1.10 (EC 7.1.1.-), encoded by PnsL3. 10.7554/eLife.49305
- 2 H+, proton [chloroplast] + 2 Oxidized plastocyanin [chloroplast] + Plastoquinol-9 [chloroplast] + 0.76996 prot_Q9ZR03 [chloroplast] -> 4 H+, proton [thylakoidLumen] + 2 Reduced plastocyanin [chloroplast] + Plastoquinone-9 [chloroplast]. Plastoquinol:oxidized-plastocyanin oxidoreductase (EC 7.1.1.6), encoded by PETC.
- 6 H+, proton [chloroplast] + 2 Reduced ferredoxin [chloroplast] + Plastoquinone-9 [chloroplast] + 2.83774 prot_P56756 [chloroplast] -> 4 H+, proton [thylakoidLumen] + 2 Oxidized ferredoxin [chloroplast] + Plastoquinol-9 [chloroplast]. ferredoxin---quinone oxidoreductase (H+-translocating); NDH-1L complex; 7.1.1.10 (EC 7.1.1.-), encoded by ndhK. 10.7554/eLife.49305
- 6 H+, proton [chloroplast] + 2 Reduced ferredoxin [chloroplast] + Plastoquinone-9 [chloroplast] + 0.218155 prot_Q9LU21 [chloroplast] -> 4 H+, proton [thylakoidLumen] + 2 Oxidized ferredoxin [chloroplast] + Plastoquinol-9 [chloroplast]. ferredoxin---quinone oxidoreductase (H+-translocating); NDH-1L complex; 7.1.1.10 (EC 7.1.1.-), encoded by PnsB3. 10.7554/eLife.49305
- 6 H+, proton [chloroplast] + 2 Reduced ferredoxin [chloroplast] + Plastoquinone-9 [chloroplast] + 16.2902 prot_Q2V2S7 [chloroplast] -> 4 H+, proton [thylakoidLumen] + 2 Oxidized ferredoxin [chloroplast] + Plastoquinol-9 [chloroplast]. ferredoxin---quinone oxidoreductase (H+-translocating); NDH-1L complex; 7.1.1.10 (EC 7.1.1.-), encoded by NdhM. 10.7554/eLife.49305
- 6 H+, proton [chloroplast] + 2 Reduced ferredoxin [chloroplast] + Plastoquinone-9 [chloroplast] + 180.984 prot_Q9SCY3 [chloroplast] -> 4 H+, proton [thylakoidLumen] + 2 Oxidized ferredoxin [chloroplast] + Plastoquinol-9 [chloroplast]. ferredoxin---quinone oxidoreductase (H+-translocating); NDH-1L complex; 7.1.1.10 (EC 7.1.1.-), encoded by PnsL4. 10.7554/eLife.49305
- 6 H+, proton [chloroplast] + 2 Reduced ferredoxin [chloroplast] + Plastoquinone-9 [chloroplast] + 0.0807516 prot_Q9ASS6 [chloroplast] -> 4 H+, proton [thylakoidLumen] + 2 Oxidized ferredoxin [chloroplast] + Plastoquinol-9 [chloroplast]. ferredoxin---quinone oxidoreductase (H+-translocating); NDH-1L complex; 7.1.1.10 (EC 7.1.1.-), encoded by Pnsl5. 10.7554/eLife.49305
- 6 H+, proton [chloroplast] + 2 Reduced ferredoxin [chloroplast] + Plastoquinone-9 [chloroplast] + 5.18603 prot_Q9FG89 [chloroplast] -> 4 H+, proton [thylakoidLumen] + 2 Oxidized ferredoxin [chloroplast] + Plastoquinol-9 [chloroplast]. ferredoxin---quinone oxidoreductase (H+-translocating); NDH-1L complex; 7.1.1.10 (EC 7.1.1.-), encoded by PnsB5. 10.7554/eLife.49305
- 6 H+, proton [chloroplast] + 2 Reduced ferredoxin [chloroplast] + Plastoquinone-9 [chloroplast] + 9.23479 prot_Q9LVM2 [chloroplast] -> 4 H+, proton [thylakoidLumen] + 2 Oxidized ferredoxin [chloroplast] + Plastoquinol-9 [chloroplast]. ferredoxin---quinone oxidoreductase (H+-translocating); NDH-1L complex; 7.1.1.10 (EC 7.1.1.-), encoded by NdhN. 10.7554/eLife.49305
- 6 H+, proton [chloroplast] + 2 Reduced ferredoxin [chloroplast] + Plastoquinone-9 [chloroplast] + 16.8161 prot_P56751 [chloroplast] -> 4 H+, proton [thylakoidLumen] + 2 Oxidized ferredoxin [chloroplast] + Plastoquinol-9 [chloroplast]. ferredoxin---quinone oxidoreductase (H+-translocating); NDH-1L complex; 7.1.1.10 (EC 7.1.1.-), encoded by ndhC. 10.7554/eLife.49305
- 6 H+, proton [chloroplast] + 2 Reduced ferredoxin [chloroplast] + Plastoquinone-9 [chloroplast] + 13.8702 prot_P0CC32 [chloroplast] -> 4 H+, proton [thylakoidLumen] + 2 Oxidized ferredoxin [chloroplast] + Plastoquinol-9 [chloroplast]. ferredoxin---quinone oxidoreductase (H+-translocating); NDH-1L complex; 7.1.1.10 (EC 7.1.1.-), encoded by AtCg00890. 10.7554/eLife.49305
- 6 H+, proton [chloroplast] + 2 Reduced ferredoxin [chloroplast] + Plastoquinone-9 [chloroplast] + 33.1247 prot_P56752 [chloroplast] -> 4 H+, proton [thylakoidLumen] + 2 Oxidized ferredoxin [chloroplast] + Plastoquinol-9 [chloroplast]. ferredoxin---quinone oxidoreductase (H+-translocating); NDH-1L complex; 7.1.1.10 (EC 7.1.1.-), encoded by ndhF. 10.7554/eLife.49305
- 6 H+, proton [chloroplast] + 2 Reduced ferredoxin [chloroplast] + Plastoquinone-9 [chloroplast] + 36.0048 prot_P26288 [chloroplast] -> 4 H+, proton [thylakoidLumen] + 2 Oxidized ferredoxin [chloroplast] + Plastoquinol-9 [chloroplast]. ferredoxin---quinone oxidoreductase (H+-translocating); NDH-1L complex; 7.1.1.10 (EC 7.1.1.-), encoded by ndhD. 10.7554/eLife.49305
- 6 H+, proton [chloroplast] + 2 Reduced ferredoxin [chloroplast] + Plastoquinone-9 [chloroplast] + 19.5119 prot_P26289 [chloroplast] -> 4 H+, proton [thylakoidLumen] + 2 Oxidized ferredoxin [chloroplast] + Plastoquinol-9 [chloroplast]. ferredoxin---quinone oxidoreductase (H+-translocating); NDH-1L complex; 7.1.1.10 (EC 7.1.1.-), encoded by ndhE. 10.7554/eLife.49305
- 6 H+, proton [chloroplast] + 2 Reduced ferredoxin [chloroplast] + Plastoquinone-9 [chloroplast] + 7.22418 prot_Q95695 [chloroplast] -> 4 H+, proton [thylakoidLumen] + 2 Oxidized ferredoxin [chloroplast] + Plastoquinol-9 [chloroplast]. ferredoxin---quinone oxidoreductase (H+-translocating); NDH-1L complex; 7.1.1.10 (EC 7.1.1.-), encoded by ndhG. 10.7554/eLife.49305
- 6 H+, proton [chloroplast] + 2 Reduced ferredoxin [chloroplast] + Plastoquinone-9 [chloroplast] + 1.33649 prot_P56755 [chloroplast] -> 4 H+, proton [thylakoidLumen] + 2 Oxidized ferredoxin [chloroplast] + Plastoquinol-9 [chloroplast]. ferredoxin---quinone oxidoreductase (H+-translocating); NDH-1L complex; 7.1.1.10 (EC 7.1.1.-), encoded by ndhI. 10.7554/eLife.49305
- 2 H2O, water [chloroplast] + 4 H+, proton [chloroplast] + 4 Photon [chloroplast] + 2 Plastoquinone-9 [chloroplast] + 0.00710341 prot_O49347 [chloroplast] + 0.0053229 prot_P27202 [chloroplast] + 0.0144323 prot_P56761 [chloroplast] + 0.0204497 prot_P56777 [chloroplast] + 0.0189283 prot_P56778 [chloroplast] + 0.00342562 prot_P56779 [chloroplast] + 0.00281071 prot_P56780 [chloroplast] + 0.00150243 prot_P56781 [chloroplast] + 0.0025454 prot_P56782 [chloroplast] + 0.00239724 prot_P56790 [chloroplast] + 0.00163125 prot_P60129 [chloroplast] + 0.00139477 prot_P61839 [chloroplast] + 0.00161446 prot_P62095 [chloroplast] + 0.00152104 prot_P62100 [chloroplast] + 0.00138054 prot_P62109 [chloroplast] + 0.00172321 prot_P62113 [chloroplast] + 0.0142094 prot_P83755 [chloroplast] + 0.00499155 prot_Q39194 [chloroplast] + 0.00402447 prot_Q39195 [chloroplast] + 0.00899303 prot_Q41932 [chloroplast] + 0.0102528 prot_Q42029 [chloroplast] + 0.0127796 prot_Q9S841 [chloroplast] + 0.00431131 prot_Q9SKI3 [chloroplast] + 0.010221 prot_Q9XF91 [chloroplast] -> O2, oxygen [chloroplast] + 4 H+, proton [thylakoidLumen] + 2 Plastoquinol-9 [chloroplast]. photosystem II (EC 1.10.3.9), encoded by psbA and psbK and psbI and psbM and psbD and psbC and psbZ and psbJ and psbL and psbF and psbE and psbB and psbT and psbN and psbH and PSBP-1 and NPQ4 and PSBY and PSBR and PSBX and PSBW and PSBTN and PSBO2 and PSBQ-2.
- 2 H2O, water [chloroplast] + 4 H+, proton [chloroplast] + 4 Photon [chloroplast] + 2 Plastoquinone-9 [chloroplast] + 0.00710341 prot_O49347 [chloroplast] + 0.0053229 prot_P27202 [chloroplast] + 0.0144323 prot_P56761 [chloroplast] + 0.0204497 prot_P56777 [chloroplast] + 0.0189283 prot_P56778 [chloroplast] + 0.00342562 prot_P56779 [chloroplast] + 0.00281071 prot_P56780 [chloroplast] + 0.00150243 prot_P56781 [chloroplast] + 0.0025454 prot_P56782 [chloroplast] + 0.00239724 prot_P56790 [chloroplast] + 0.00163125 prot_P60129 [chloroplast] + 0.00139477 prot_P61839 [chloroplast] + 0.00161446 prot_P62095 [chloroplast] + 0.00152104 prot_P62100 [chloroplast] + 0.00138054 prot_P62109 [chloroplast] + 0.00172321 prot_P62113 [chloroplast] + 0.0142094 prot_P83755 [chloroplast] + 0.00499155 prot_Q39194 [chloroplast] + 0.00402447 prot_Q39195 [chloroplast] + 0.0102528 prot_Q42029 [chloroplast] + 0.0127796 prot_Q9S841 [chloroplast] + 0.00431131 prot_Q9SKI3 [chloroplast] + 0.010221 prot_Q9XF91 [chloroplast] + 0.00870948 prot_Q9XFT3 [chloroplast] -> O2, oxygen [chloroplast] + 4 H+, proton [thylakoidLumen] + 2 Plastoquinol-9 [chloroplast]. photosystem II (EC 1.10.3.9), encoded by psbA and psbK and psbI and psbM and psbD and psbC and psbZ and psbJ and psbL and psbF and psbE and psbB and psbT and psbN and psbH and PSBP-1 and NPQ4 and PSBY and PSBR and PSBX and PSBW and PSBTN and PSBO2 and PSBQA.
- 2 H2O, water [chloroplast] + 4 H+, proton [chloroplast] + 4 Photon [chloroplast] + 2 Plastoquinone-9 [chloroplast] + 0.00710341 prot_O49347 [chloroplast] + 0.0128245 prot_P23321 [chloroplast] + 0.0053229 prot_P27202 [chloroplast] + 0.0144323 prot_P56761 [chloroplast] + 0.0204497 prot_P56777 [chloroplast] + 0.0189283 prot_P56778 [chloroplast] + 0.00342562 prot_P56779 [chloroplast] + 0.00281071 prot_P56780 [chloroplast] + 0.00150243 prot_P56781 [chloroplast] + 0.0025454 prot_P56782 [chloroplast] + 0.00239724 prot_P56790 [chloroplast] + 0.00163125 prot_P60129 [chloroplast] + 0.00139477 prot_P61839 [chloroplast] + 0.00161446 prot_P62095 [chloroplast] + 0.00152104 prot_P62100 [chloroplast] + 0.00138054 prot_P62109 [chloroplast] + 0.00172321 prot_P62113 [chloroplast] + 0.0142094 prot_P83755 [chloroplast] + 0.00499155 prot_Q39194 [chloroplast] + 0.00402447 prot_Q39195 [chloroplast] + 0.00899303 prot_Q41932 [chloroplast] + 0.0102528 prot_Q42029 [chloroplast] + 0.00431131 prot_Q9SKI3 [chloroplast] + 0.010221 prot_Q9XF91 [chloroplast] -> O2, oxygen [chloroplast] + 4 H+, proton [thylakoidLumen] + 2 Plastoquinol-9 [chloroplast]. photosystem II (EC 1.10.3.9), encoded by psbA and psbK and psbI and psbM and psbD and psbC and psbZ and psbJ and psbL and psbF and psbE and psbB and psbT and psbN and psbH and PSBP-1 and NPQ4 and PSBY and PSBR and PSBX and PSBW and PSBTN and PSBQ-2 and PSBO1.
- 2 H2O, water [chloroplast] + 4 H+, proton [chloroplast] + 4 Photon [chloroplast] + 2 Plastoquinone-9 [chloroplast] + 0.00710341 prot_O49347 [chloroplast] + 0.0128245 prot_P23321 [chloroplast] + 0.0053229 prot_P27202 [chloroplast] + 0.0144323 prot_P56761 [chloroplast] + 0.0204497 prot_P56777 [chloroplast] + 0.0189283 prot_P56778 [chloroplast] + 0.00342562 prot_P56779 [chloroplast] + 0.00281071 prot_P56780 [chloroplast] + 0.00150243 prot_P56781 [chloroplast] + 0.0025454 prot_P56782 [chloroplast] + 0.00239724 prot_P56790 [chloroplast] + 0.00163125 prot_P60129 [chloroplast] + 0.00139477 prot_P61839 [chloroplast] + 0.00161446 prot_P62095 [chloroplast] + 0.00152104 prot_P62100 [chloroplast] + 0.00138054 prot_P62109 [chloroplast] + 0.00172321 prot_P62113 [chloroplast] + 0.0142094 prot_P83755 [chloroplast] + 0.00499155 prot_Q39194 [chloroplast] + 0.00402447 prot_Q39195 [chloroplast] + 0.0102528 prot_Q42029 [chloroplast] + 0.00431131 prot_Q9SKI3 [chloroplast] + 0.010221 prot_Q9XF91 [chloroplast] + 0.00870948 prot_Q9XFT3 [chloroplast] -> O2, oxygen [chloroplast] + 4 H+, proton [thylakoidLumen] + 2 Plastoquinol-9 [chloroplast]. photosystem II (EC 1.10.3.9), encoded by psbA and psbK and psbI and psbM and psbD and psbC and psbZ and psbJ and psbL and psbF and psbE and psbB and psbT and psbN and psbH and PSBP-1 and NPQ4 and PSBY and PSBR and PSBX and PSBW and PSBTN and PSBQA and PSBO1.
- NADP+ + H+, proton + 2 Reduced ferredoxin + 0.0190593 prot_Q8W493 -> NADPH + 2 Oxidized ferredoxin in the chloroplast. Ferredoxin:NADP+ oxidoreductase (EC 1.18.1.2), encoded by FNR2.
- NADP+ + H+, proton + 2 Reduced ferredoxin + 0.0186694 prot_Q9FKW6 -> NADPH + 2 Oxidized ferredoxin in the chloroplast. Ferredoxin:NADP+ oxidoreductase (EC 1.18.1.2), encoded by FNR1.
- H2O, water + Adenosine 5-triphosphate + 0.387154 prot_Q9FKW6 -> Adenosine 5-diphosphate + Orthophosphate + H+, proton in the chloroplast. ATP phosphohydrolase (EC 3.6.1.5, 3.6.1.8, 3.6.1.15, 3.6.1.-, 7.1.2.2), encoded by FNR1.